Miscellaneous in Escherichia coli KTE91
Subsystem of AGORA2 Escherichia coli KTE91, a genome-scale metabolic model of Escherichia coli KTE91, version 2.01. It holds 16 reactions and 33 genes.

- ADP + beta-L-Aldose 1-phosphate <-> ADP-aldose + hydrogenphosphate in the cytosol. ADP:alpha-D-aldose-1-phosphate adenylyltransferase, encoded by WP_001090361.1.
- Amide + Water <-> R total + Ammonium in the cytosol. Amide hydrolase, encoded by WP_001593859.1 or A1WA_RS03150.
- 2,3-bisphosphonato-D-glycerate(5-) + ATP + proton <-> ADP + Cyclic 2,3-bisphospho-D-glycerate + hydrogenphosphate in the cytosol. cyclic 2,3-diphosphoglycerate synthase, encoded by WP_001219242.1 or A1WA_RS09565.
- L-arginine + Glyceraldehyde 3-phosphate <-> proton + L-N2-(2-Carboxyethyl)arginine + hydrogenphosphate in the cytosol. D-Glyceraldehyde 3-phosphate phosphatase, encoded by A1WA_RS06910 or WP_000357259.1.
- Carbon dioxide + Water <-> proton + Bicarbonate in the cytosol. Carboxylic Acid Dissociation (EC 4.2.1.1), encoded by A1WA_RS00375 or WP_000651599.1 or A1WA_RS21660 or WP_000658652.1.
- Peptidylproline-(Omega=0) <-> Peptidylproline-(Omega=180) in the cytosol. Peptidylproline Cis-Trans-Isomerase (EC 5.2.1.8), encoded by WP_000969368.1 or WP_000861334.1.
- N-Substituted-Aminoacyl-tRNA + Water -> N-Substituted-Amino-Acid + tRNA in the cytosol. Aminoacyl-tRNA Aminoacylhydrolase (EC 3.1.1.29), encoded by A1WA_RS03855.
- Peptide-2-[3-Carboxy-3-(Methylammonio)Propyl]-L-Histidine + S-Adenosyl-L-homocysteine + proton <-> Peptide-2-(3-Carboxy-3-Aminopropyl)-L-Histidine + S-Adenosyl-L-methionine in the cytosol. S-Adenosyl-L-Methionine:2- (3-Carboxy-3-Aminopropyl)-L-Histidine Methyltransferase (EC 2.1.1.98), encoded by WP_000068701.1.
- 2-Hydroxymethylnaphthalene + Nicotinamide adenine dinucleotide <-> 2-Naphthaldehyde + proton + Nicotinamide adenine dinucleotide - reduced in the cytosol. alcohol:NAD+ oxidoreductase, encoded by WP_000737352.1 or A1WA_RS17170 or A1WA_RS01610 or WP_001593906.1 or A1WA_RS16160 or A1WA_RS21725 or A1WA_RS05075 or A1WA_RS03570 or WP_000855625.1.
- 1-Hydroxymethylnaphthalene + Nicotinamide adenine dinucleotide <-> 1-Naphthaldehyde + proton + Nicotinamide adenine dinucleotide - reduced in the cytosol. alcohol:NAD+ oxidoreductase, encoded by A1WA_RS03570 or A1WA_RS05075 or WP_000855625.1 or A1WA_RS16160 or A1WA_RS21725 or A1WA_RS01610 or WP_001593906.1 or A1WA_RS17170 or WP_000737352.1.
- Water + Phosphate monoester <-> proton + alcohol + hydrogenphosphate in the cytosol. Orthophosphoric-monoester phosphohydrolase (alkaline optimum), encoded by WP_000985541.1 or WP_000114278.1.
- Nicotinamide adenine dinucleotide + Peptide diphthamide <-> proton + Nicotinamide + Peptide N-(ADP-D-ribosyl)diphthamide in the cytosol. NAD+:peptide-diphthamide N-(ADP-D-ribosyl)transferase, encoded by WP_000477811.1 or A1WA_RS01065.
- Primary alcohol + Nicotinamide adenine dinucleotide <-> Aldehyde + proton + Nicotinamide adenine dinucleotide - reduced in the cytosol. primary_alcohol:NAD+ oxidoreductase, encoded by A1WA_RS17170 or WP_000737352.1 or A1WA_RS01610 or WP_001593906.1 or A1WA_RS21725 or A1WA_RS16160 or WP_000855625.1 or A1WA_RS03570 or A1WA_RS05075.
- [Acetyl-CoA carboxylase] phosphate + Water <-> [Acetyl-CoA carboxylase] + proton + hydrogenphosphate in the cytosol. [Acetyl-CoA carboxylase] phosphate phosphohydrolase, encoded by WP_000482912.1 or WP_000057871.1.
- Hydrogen peroxide + methanol -> formaldehyde + 2 Water in the cytosol. Peroxidase (Multiple Substrates) (EC 1.11.1.21, 1.11.1.6, 1.11.1.7), encoded by (A1WA_RS14945 or A1WA_RS03220) or (A1WA_RS03220 or WP_001199180.1).
- Secondary alcohol + Nicotinamide adenine dinucleotide <-> proton + Ketone + Nicotinamide adenine dinucleotide - reduced in the cytosol. Secondary_alcohol:NAD+ oxidoreductase, encoded by A1WA_RS01610 or WP_001593906.1 or A1WA_RS17170 or WP_000737352.1 or WP_000855625.1 or A1WA_RS03570 or A1WA_RS05075 or A1WA_RS21725 or A1WA_RS16160.

Genes: WP_001090361.1, WP_001593859.1, A1WA_RS03150, WP_001219242.1, A1WA_RS09565, A1WA_RS06910, WP_000357259.1, A1WA_RS00375, WP_000651599.1, A1WA_RS21660, WP_000658652.1, WP_000969368.1, WP_000861334.1, A1WA_RS03855, WP_000068701.1, WP_000737352.1, A1WA_RS17170, A1WA_RS01610, WP_001593906.1, A1WA_RS16160, A1WA_RS21725, A1WA_RS05075, A1WA_RS03570, WP_000855625.1, WP_000985541.1, WP_000114278.1, WP_000477811.1, A1WA_RS01065, WP_000482912.1, WP_000057871.1, A1WA_RS14945, A1WA_RS03220, WP_001199180.1